A KEGG organism pathway
Organism: Ehrlichia ruminantium Gardel (Prokaryotes > Bacteria > Alphaproteobacteria > Ehrlichia)
The steps and any description are KEGG's general ones. This genome's genes are matched to them by orthology.

[Reaction sequence 1]
1. UDP => dUDP. dUDP + Thioredoxin disulfide + H2O <=> Thioredoxin + UDP (R02018, EC 1.17.4.1). Catalysed by ribonucleoside-diphosphate reductase alpha chain: nrdA (ERGA_CDS_05830); ribonucleoside-diphosphate reductase beta chain: nrdB (ERGA_CDS_03290).
2. dUDP <=> dUTP. ATP + dUDP <=> ADP + dUTP (R02331, EC 2.7.4.6). Catalysed by nucleoside-diphosphate kinase: ndk (ERGA_CDS_08980).
3. dUTP => dUMP. dUTP + H2O <=> dUMP + Diphosphate (R02100, EC 3.6.1.23). Catalysed by dUTP diphosphatase: dut (ERGA_CDS_05340).
4. dUMP => dTMP. 5,10-Methylenetetrahydrofolate + dUMP + NADPH + H+ <=> Tetrahydrofolate + dTMP + NADP+ (R06613, EC 2.1.1.148). Catalysed by thymidylate synthase (FAD): thyX (ERGA_CDS_07060).
5. dTMP => dTDP. ATP + dTMP <=> ADP + dTDP (R02094, EC 2.7.4.9). Catalysed by dTMP kinase: tmk (ERGA_CDS_07770).
6. dTDP <=> dTTP. ATP + dTDP <=> ADP + dTTP (R02093, EC 2.7.4.6). Catalysed by nucleoside-diphosphate kinase: ndk.

[Reaction sequence 2]
1. UMP <=> UDP. ATP + UMP <=> ADP + UDP (R00158, EC 2.7.4.22). Catalysed by uridylate kinase: pyrH (ERGA_CDS_07540), pyrH (ERGA_CDS_07510).
2. UDP <=> UTP. ATP + UDP <=> ADP + UTP (R00156, EC 2.7.4.6). Catalysed by nucleoside-diphosphate kinase: ndk.
3. UTP => CTP. ATP + UTP + Ammonia <=> ADP + Orthophosphate + CTP (R00571, EC 6.3.4.2). Catalysed by CTP synthase: pyrG (ERGA_CDS_01090). Alternatively: ATP + UTP + L-Glutamine + H2O <=> ADP + Orthophosphate + CTP + L-Glutamate (R00573, EC 6.3.4.2). Catalysed by CTP synthase: pyrG.
4. CTP <=> CDP. ATP + CDP <=> ADP + CTP (R00570, EC 2.7.4.6). Catalysed by nucleoside-diphosphate kinase: ndk.

[Reaction sequence 3]
1. ADP => dADP. dADP + Thioredoxin disulfide + H2O <=> Thioredoxin + ADP (R02017, EC 1.17.4.1). Catalysed by ribonucleoside-diphosphate reductase alpha chain: nrdA; ribonucleoside-diphosphate reductase beta chain: nrdB.
2. dADP => dATP. ATP + dADP <=> ADP + dATP (R01137, EC 2.7.4.6). Catalysed by nucleoside-diphosphate kinase: ndk.
3. New starting compound: GDP => dGDP. dGDP + Thioredoxin disulfide + H2O <=> GDP + Thioredoxin (R02019, EC 1.17.4.1). Catalysed by ribonucleoside-diphosphate reductase alpha chain: nrdA; ribonucleoside-diphosphate reductase beta chain: nrdB.
4. dGDP => dGTP. ATP + dGDP <=> ADP + dGTP (R01857, EC 2.7.4.6). Catalysed by nucleoside-diphosphate kinase: ndk.
5. New starting compound: CDP => dCDP. dCDP + Thioredoxin disulfide + H2O <=> Thioredoxin + CDP (R02024, EC 1.17.4.1). Catalysed by ribonucleoside-diphosphate reductase alpha chain: nrdA; ribonucleoside-diphosphate reductase beta chain: nrdB.
6. dCDP <=> dCTP. ATP + dCDP <=> ADP + dCTP (R02326, EC 2.7.4.6). Catalysed by nucleoside-diphosphate kinase: ndk.
7. New starting compound: UDP => dUDP. Reaction R02018 (nrdA, nrdB), as in step 1 of reaction sequence 1.
8. dUDP <=> dUTP. Reaction R02331 (ndk), as in step 2 of reaction sequence 1.

[Reaction sequence 4]
1. L-Glutamine => Carbamoyl phosphate. 2 ATP + L-Glutamine + HCO3- + H2O <=> 2 ADP + Orthophosphate + L-Glutamate + Carbamoyl phosphate (R00575, EC 6.3.5.5). Catalysed by carbamoyl-phosphate synthase large subunit: carB (ERGA_CDS_06530); carbamoyl-phosphate synthase small subunit: carA (ERGA_CDS_05320).
2. Carbamoyl phosphate => N-Carbamoyl-L-aspartate. Carbamoyl phosphate + L-Aspartate <=> Orthophosphate + N-Carbamoyl-L-aspartate (R01397, EC 2.1.3.2). Catalysed by aspartate carbamoyltransferase catalytic subunit: pyrB (ERGA_CDS_04370).
3. N-Carbamoyl-L-aspartate <=> (S)-Dihydroorotate. (S)-Dihydroorotate + H2O <=> N-Carbamoyl-L-aspartate (R01993, EC 3.5.2.3). Catalysed by dihydroorotase: pyrC (ERGA_CDS_06570).
4. (S)-Dihydroorotate <=> Orotate. (S)-Dihydroorotate + Quinone <=> Orotate + Hydroquinone (R01868, EC 1.3.5.2). Catalysed by dihydroorotate dehydrogenase: dhoD (ERGA_CDS_01750).
5. Orotate + 5-Phospho-alpha-D-ribose 1-diphosphate <=> Orotidine 5'-phosphate. Orotidine 5'-phosphate + Diphosphate <=> Orotate + 5-Phospho-alpha-D-ribose 1-diphosphate (R01870, EC 2.4.2.10). Catalysed by orotate phosphoribosyltransferase: pyrE (ERGA_CDS_08900).
6. Orotidine 5'-phosphate => UMP. Orotidine 5'-phosphate <=> UMP + CO2 (R00965, EC 4.1.1.23). Catalysed by orotidine-5'-phosphate decarboxylase: pyrF (ERGA_CDS_03040).

[Further reactions]
UMP => Uridine. UMP + H2O <=> Uridine + Orthophosphate (R00963, EC 3.1.3.5). Catalysed by 5'/3'-nucleotidase: surE (ERGA_CDS_03050).
dUMP => dUDP. ATP + dUMP <=> ADP + dUDP (R02098, EC 2.7.4.9). Catalysed by dTMP kinase: tmk.
dUMP => Deoxyuridine. dUMP + H2O <=> Deoxyuridine + Orthophosphate (R02102, EC 3.1.3.5). Catalysed by 5'/3'-nucleotidase: surE.
dTMP => Thymidine. dTMP + H2O <=> Thymidine + Orthophosphate (R01569, EC 3.1.3.5). Catalysed by 5'/3'-nucleotidase: surE.
dTTP => dTMP. dTTP + H2O <=> dTMP + Diphosphate (R11323, EC 3.6.1.-). Catalysed by nucleoside triphosphate pyrophosphatase: maf (ERGA_CDS_05250).
UTP => UMP. UTP + H2O <=> UMP + Diphosphate (R00662, EC 3.6.1.-). Catalysed by nucleoside triphosphate pyrophosphatase: maf.
CTP => CMP. CTP + H2O <=> CMP + Diphosphate (R00515, EC 3.6.1.-). Catalysed by nucleoside triphosphate pyrophosphatase: maf.
CMP => Cytidine. CMP + H2O <=> Cytidine + Orthophosphate (R00511, EC 3.1.3.5). Catalysed by 5'/3'-nucleotidase: surE.
CMP <=> CDP. ATP + CMP <=> ADP + CDP (R00512, EC 2.7.4.25). Catalysed by CMP/dCMP kinase: cmk (ERGA_CDS_06330).
dCMP => Deoxycytidine. dCMP + H2O <=> Deoxycytidine + Orthophosphate (R01664, EC 3.1.3.5). Catalysed by 5'/3'-nucleotidase: surE.
dCMP <=> dCDP. ATP + dCMP <=> ADP + dCDP (R01665, EC 2.7.4.25). Catalysed by CMP/dCMP kinase: cmk.
2'-Deoxy-5-hydroxymethylcytidine-5'-diphosphate => 2'-Deoxy-5-hydroxymethylcytidine-5'-triphosphate. 2'-Deoxy-5-hydroxymethylcytidine-5'-diphosphate + ATP <=> 2'-Deoxy-5-hydroxymethylcytidine-5'-triphosphate + ADP (R00139, EC 2.7.4.6). Catalysed by nucleoside-diphosphate kinase: ndk.
dCTP => dUTP. dCTP + H2O <=> dUTP + Ammonia (R02325, EC 3.5.4.13). Catalysed by dCTP deaminase: dcd (ERGA_CDS_07260).
3'-UMP => Uridine. 3'-UMP + H2O <=> Uridine + Orthophosphate (R01877, EC 3.1.3.6). Catalysed by 5'/3'-nucleotidase: surE.
3'-CMP => Cytidine. 3'-CMP + H2O <=> Cytidine + Orthophosphate (R02370, EC 3.1.3.6). Catalysed by 5'/3'-nucleotidase: surE.

[Compounds on the reference map, across all species]
UDP; DNA; RNA; CMP; CTP; L-Glutamine; UTP; Urea; beta-Alanine; UMP; Uracil; CDP; 5-Phospho-alpha-D-ribose 1-diphosphate; Carbamoyl phosphate; Thymine; Thymidine; 3-Oxopropanoate; dCMP; Orotate; Uridine; (S)-Dihydroorotate; dTDP; dTMP; dUMP; Cytosine; Malonate; 5,6-Dihydrouracil; N-Carbamoyl-L-aspartate; dCTP; dTTP; dUTP; Cytidine; Deoxyuridine; 2-Deoxy-D-ribose 1-phosphate; dCDP; Barbiturate; Deoxycytidine; 3',5'-Cyclic CMP; 3-Hydroxypropanoate; Orotidine 5'-phosphate; Pseudouridine 5'-phosphate; (R)-3-Amino-2-methylpropanoate; dUDP; 3'-UMP; Carbamate; Pseudouridine; Methylmalonate; 2',3'-Cyclic CMP; 2',3'-Cyclic UMP; 5-Methylcytosine; 3-Ureidopropionate; 5-Hydroxymethyldeoxycytidylate; 5-Methylbarbiturate; 3'-CMP; P1,P4-Bis(5'-uridyl) tetraphosphate; 2'-Deoxy-5-hydroxymethylcytidine-5'-diphosphate; 2'-Deoxy-5-hydroxymethylcytidine-5'-triphosphate; 3-Oxo-3-ureidopropanoate; (Z)-3-Ureidoacrylate peracid; (Z)-3-Peroxyaminoacrylate; Aminoacrylate; Ureidoacrylate; 3-Oxo-3-ureidoisobutyrate; (R)-5,6-Dihydrothymine; (R)-3-Ureidoisobutyrate; 3',5'-Cyclic UMP

This pathway is Pyrimidine metabolism - Ehrlichia ruminantium Gardel.
KEGG pathway erg00240
Class: Metabolism > Nucleotide metabolism

[Modules complete in this genome]
Pyrimidine ribonucleotide biosynthesis, UMP => UDP/UTP,CDP/CTP (M00052)
Deoxyribonucleotide biosynthesis, ADP/GDP/CDP/UDP => dATP/dGTP/dCTP/dUTP (M00053)
Pyrimidine deoxyribonucleotide biosynthesis, UDP => dTTP (M00938)

[Related pathways]
Pentose phosphate pathway; Arginine biosynthesis; Alanine, aspartate and glutamate metabolism; Valine, leucine and isoleucine degradation
